AGORA2 Escherichia coli KTE95: Alanine and aspartate metabolism
Organism: Escherichia coli KTE95
13 reactions and 22 genes.

reaction | equation | compartment | EC | gene rule | PMID
Alanine Racemase | L-alanine <-> D-alanine | cytosol | 5.1.1.1 | WP_001147321.1 or WP_000197840.1 or WGY_RS01925 or WGY_RS16755 | -
D-alanine--D-alanine ligase (EC 6.3.2.4) | 2 D-alanine + ATP -> ADP + D-Alanyl-D-alanine + H+ + phosphate | cytosol | 6.3.2.4 | - | -
D-Amino acid dehydrogenase | D-alanine + FAD + H2O -> FADH2 + Ammonium + Pyruvate | cytosol | 1.4.99.1 | WP_001266908.1 or WGY_RS16760 | -
N-Acetyl-L-Aspartate Amidohydrolase | N-acetyl-L-aspartate(2-) + H2O -> Acetate + L-aspartate | cytosol | 3.5.1.15 | WGY_RS13910 | -
Argininosuccinate Synthase | L-aspartate + ATP + L-citrulline -> AMP + N(omega)-(L-Arginino)succinate + H+ + Diphosphate | cytosol | 6.3.4.5 | WGY_RS06360 or WP_000207680.1 | -
Argininosuccinate Lyase | N(omega)-(L-Arginino)succinate <-> L-arginine + Fumarate | cytosol | 4.3.2.1 | WP_001230077.1 or WGY_RS02380 | -
Asparagine Synthase (Glutamine-Hydrolysing) | L-aspartate + ATP + L-glutamine + H2O -> AMP + L-asparagine + L-glutamate + H+ + Diphosphate | cytosol | 6.3.5.4 | WGY_RS19570 | -
L Aspartate ammonia ligase ADP forming | L-aspartate + ATP + Ammonium <-> ADP + L-asparagine + H+ + phosphate | cytosol | - | WGY_RS07290 | -
L-Asparagine Amidohydrolase / Cyanoamino Acid Metabolism / Nitrogen Metabolism Ec:3.5.1.1 Ec:3.5.1.38 | L-asparagine + H2O -> L-aspartate + Ammonium | cytosol | 3.5.1.38 | WP_000513763.1 or WGY_RS07585 | -
asparagine synthetase | L-aspartate + ATP + Ammonium -> AMP + L-asparagine + H+ + Diphosphate | cytosol | 6.3.1.1 | WGY_RS03440 | -
L-aspartase | L-aspartate -> Fumarate + Ammonium | cytosol | 4.3.1.1 | WP_000069437.1 or WGY_RS01485 | -
Aspartate Transaminase | 2-Oxoglutarate + L-aspartate <-> L-glutamate + Oxaloacetate | cytosol | 2.6.1.1 | WGY_RS18080 or WP_000462687.1 | -
threo-3-hydroxy-L-aspartate ammonia-lyase | threo-3-Hydroxy-L-aspartate <-> Ammonium + Oxaloacetate | cytosol | - | WP_000695030.1 or WGY_RS19320 | -